unknown_taxon_SEED_model (freiburgermsu/CommScores): adenosylcobalamin biosynthesis II (aerobic)
Organism: an organism or community that the file does not name
3 reactions and 4 genes.
The model file names no subsystems; reactions are grouped by the subsystem or pathway that their identifiers have in BiGG, VMH, KEGG or MetaCyc, so a group may be only a fragment of its pathway.

- S-Adenosyl-L-methionine + UroporphyrinogenIII ⇌ S-Adenosyl-homocysteine + H+ + Precorrin 1 in the cytosol. S-adenosyl-L-methionine:uroporphyrinogen-III C-methyltransferase (EC 2.1.1.107), encoded by PR2_S17_assembly.RAST.CDS.2185 or PR2_S17_assembly.RAST.CDS.2185_mRNA or PR2_S17_assembly.RAST.CDS.510.
- S-Adenosyl-L-methionine + Precorrin 1 ⇌ S-Adenosyl-homocysteine + Precorrin 2 in the cytosol. S-adenosyl-L-methionine:precorrin-1 C-methyltransferase (EC 2.1.1.107), encoded by PR2_S17_assembly.RAST.CDS.2185 or PR2_S17_assembly.RAST.CDS.2185_mRNA or PR2_S17_assembly.RAST.CDS.510.
- O2 + FMNH2 → H+ + D-Erythrose4-phosphate + Dimethylbenzimidazole + dialurate in the cytosol. rxn41287_c0 (EC 1.13.11.79), encoded by PR2_S17_assembly.RAST.CDS.4736 and PR2_S17_assembly.RAST.CDS.4736.

Genes: PR2_S17_assembly.RAST.CDS.2185, PR2_S17_assembly.RAST.CDS.2185_mRNA, PR2_S17_assembly.RAST.CDS.510, PR2_S17_assembly.RAST.CDS.4736